One subsystem of blankName (saracardoso/Metabolic_Models), a genome-scale metabolic model of Homo sapiens: 84 reactions and 69 genes.

1. MAR07274, EC 2.4.1.258
   dolichyl-phosphate-D-mannose + G00006 -> dolichyl-phosphate + G10595 + H+  (endoplasmic reticulum)
   Genes: ALG3
   KEGG R06258; MetaNetX MNXR110092

2. MAR07261, EC 2.4.1.256
   dolichyl-phosphate + H2O -> dolichol + Pi  (endoplasmic reticulum)
   Genes: ALG10
   KEGG R04861; MetaNetX MNXR109172, MNXR97724 Closed in the default model.

3. Dolichol Diffusion, Human (Uterus), EC 3.6.1.43
   dolichol [endoplasmic reticulum] -> dolichol [cytosol]
   MetaNetX MNXR97704 Closed in the default model.

4. MAR07263, EC 2.7.1.108
   CTP + dolichol -> CDP + dolichyl-phosphate + H+  (cytosol)
   Genes: DOLK
   KEGG R01018; MetaNetX MNXR106791 Closed in the default model.

5. MAR07264, EC 2.7.8.15
   dolichyl-phosphate + UDP-N-acetylglucosamine -> N-acetyl-D-glucosaminyldiphosphodolichol + UMP  (cytosol)
   Genes: DPAGT1
   KEGG R05969; MetaNetX MNXR106786

6. MAR07265, EC 2.4.1.141
   N-acetyl-D-glucosaminyldiphosphodolichol + UDP-N-acetylglucosamine -> H+ + N,N-chitobiosyldiphosphodolichol + UDP  (cytosol)
   Genes: ALG13 or ALG14
   KEGG R05970; MetaNetX MNXR100208

7. MAR07266, EC 2.4.1.142
   GDP-mannose + N,N-chitobiosyldiphosphodolichol -> beta-D-mannosyldiacetylchitobiosyldiphosphodolichol + GDP + H+  (cytosol)
   Genes: ALG1
   KEGG R05972; MetaNetX MNXR108930

8. MAR07267, EC 2.4.1.132
   beta-D-mannosyldiacetylchitobiosyldiphosphodolichol + GDP-mannose -> alpha-D-mannosyl-beta-D-mannosyl-diacetylchitobiosyldiphosphodolichol + GDP + H+  (cytosol)
   Genes: ALG2
   KEGG R05002; MetaNetX MNXR109280

9. MAR07268, EC 2.4.1.257
   alpha-D-mannosyl-beta-D-mannosyl-diacetylchitobiosyldiphosphodolichol + GDP-mannose -> G00005 + GDP + H+  (cytosol)
   Genes: ALG2
   KEGG R06238; MetaNetX MNXR110084

10. MAR07269, EC 2.4.1.131
   G00005 + GDP-mannose -> G10526 + GDP + H+  (cytosol)
   Genes: ALG11
   KEGG R06127; MetaNetX MNXR110030

11. MAR07270, EC 2.4.1.131
   G10526 + GDP-mannose -> G00006 + GDP + H+  (cytosol)
   Genes: ALG11
   KEGG R06128; MetaNetX MNXR110031

12. MAR07271, EC 2.4.1.83
   dolichyl-phosphate + GDP-mannose -> dolichyl-phosphate-D-mannose + GDP  (cytosol)
   Genes: (DPM1 and DPM2 and DPM3) or ALG12
   KEGG R01009; MetaNetX MNXR106788

13. UDPglucose:Dolichyl-Phosphate Beta-D-Glucosyltransferase (Liver), EC 2.4.1.117
   dolichyl-phosphate + UDP-glucose -> UDP + dolichyl-D-glucosyl-phosphate  (cytosol)
   Genes: ALG5
   Evidence: PMID 8280060
   MetaNetX MNXR105050

14. Dolichyl Beta-D-Glucosyl Phosphate Flippase (Liver)
   dolichyl-D-glucosyl-phosphate [cytosol] -> dolichyl-D-glucosyl-phosphate [endoplasmic reticulum]
   Evidence: PMID 12137737
   MetaNetX MNXR97697

15. MAR07279, EC 2.4.1.267
   dolichyl-D-glucosyl-phosphate + G00007 -> dolichyl-phosphate + G10598 + H+  (endoplasmic reticulum)
   Genes: ALG6
   KEGG R06262; MetaNetX MNXR110096

16. MAR07278, EC 2.4.1.117
   dolichyl-phosphate + UDP-glucose -> dolichyl-D-glucosyl-phosphate + UDP  (endoplasmic reticulum)
   Genes: ALG5
   KEGG R01005; MetaNetX MNXR106784

17. MAR07280, EC 2.4.1.265
   dolichyl-D-glucosyl-phosphate + G10598 -> dolichyl-phosphate + G10599 + H+  (endoplasmic reticulum)
   Genes: ALG8
   KEGG R06263; MetaNetX MNXR110097

18. MAR07281, EC 2.4.1.256
   dolichyl-D-glucosyl-phosphate + G10599 -> (Glc)3 (GlcNAc)2 (Man)9 (PP-Dol)1 + dolichyl-phosphate + H+  (endoplasmic reticulum)
   Genes: ALG10 or ALG10B or ALG8
   KEGG R06264; MetaNetX MNXR110098

19. MAR07285, EC 2.4.99.18
   (Glc)3 (GlcNAc)2 (Man)9 (PP-Dol)1 + [protein]-L-asparagine -> (alpha-D-Glucosyl)3-(alpha-D-mannosyl)8-beta-D-mannosyl-diacetylchitobiosyl-L-asparagine (protein) + dolichyl-diphosphate + H+  (endoplasmic reticulum)
   Genes: (RPN2 and DAD1 and STT3A and RPN1 and DDOST) or (TUSC3 and RPN2 and DAD1 and STT3B and RPN1 and DDOST)
   MetaNetX MNXR97691

20. MAR07286, EC 3.2.1.106
   (alpha-D-Glucosyl)3-(alpha-D-mannosyl)8-beta-D-mannosyl-diacetylchitobiosyl-L-asparagine (protein) + H2O -> (alpha-D-Glucosyl)2-(alpha-D-mannosyl)8-beta-D-mannosyl-diacetylchitobiosyl-L-asparagine (protein) + glucose  (endoplasmic reticulum)
   Genes: MOGS
   MetaNetX MNXR101502

21. MAR07287, EC 3.2.1.84
   (alpha-D-Glucosyl)2-(alpha-D-mannosyl)8-beta-D-mannosyl-diacetylchitobiosyl-L-asparagine (protein) + H2O -> (alpha-D-Glucosyl)-(alpha-D-mannosyl)8-beta-D-mannosyl-diacetylchitobiosyl-L-asparagine (protein) + glucose  (endoplasmic reticulum)
   Genes: GANAB
   MetaNetX MNXR101506

22. MAR07288
   (alpha-D-Glucosyl)-(alpha-D-mannosyl)8-beta-D-mannosyl-diacetylchitobiosyl-L-asparagine (protein) + H2O -> glucosyl-(alpha-D-mannosyl)7-beta-D-mannosyl-diacetylchitobiosyl-L-asparagine, isoform C (protein) + mannose  (endoplasmic reticulum)
   MetaNetX MNXR101381

23. MAR07291, EC 3.2.1.113
   glucosyl-(alpha-D-mannosyl)7-beta-D-mannosyl-diacetylchitobiosyl-L-asparagine, isoform C (protein) + H2O -> glucosyl-(alpha-D-mannosyl)6-beta-D-mannosyl-diacetylchitobiosyl-L-asparagine (protein) + mannose  (endoplasmic reticulum)
   Genes: MAN1A1 or MAN1C1 or MAN1B1 or MAN1A2
   MetaNetX MNXR101378

24. MAR07289, EC 3.2.1.113
   (alpha-D-Glucosyl)-(alpha-D-mannosyl)8-beta-D-mannosyl-diacetylchitobiosyl-L-asparagine (protein) + H2O -> glucosyl-(alpha-D-mannosyl)7-beta-D-mannosyl-diacetylchitobiosyl-L-asparagine, isoform B (protein) + mannose  (endoplasmic reticulum)
   Genes: MAN1A1 or MAN1C1 or MAN1B1 or MAN1A2
   MetaNetX MNXR101379 Closed in the default model.

25. MAR07292
   glucosyl-(alpha-D-mannosyl)7-beta-D-mannosyl-diacetylchitobiosyl-L-asparagine, isoform B (protein) + H2O -> glucosyl-(alpha-D-mannosyl)6-beta-D-mannosyl-diacetylchitobiosyl-L-asparagine (protein) + mannose  (endoplasmic reticulum)
   MetaNetX MNXR101380 Closed in the default model.

26. MAR07290
   (alpha-D-Glucosyl)-(alpha-D-mannosyl)8-beta-D-mannosyl-diacetylchitobiosyl-L-asparagine (protein) + H2O -> (alpha-D-mannosyl)8-beta-D-mannosyl-diacetylchitobiosyl-L-asparagine (protein) + glucose  (endoplasmic reticulum)
   MetaNetX MNXR101511 Closed in the default model.

27. MAR07293, EC 3.2.1.113
   (alpha-D-mannosyl)8-beta-D-mannosyl-diacetylchitobiosyl-L-asparagine (protein) + H2O -> (alpha-D-mannosyl)7-beta-D-mannosyl-diacetylchitobiosyl-L-asparagine, isoform B (protein) + mannose  (endoplasmic reticulum)
   Genes: MAN1A1 or MAN1C1 or MAN1B1 or MAN1A2
   MetaNetX MNXR101652 Closed in the default model.

28. MAR08691
   dolichyl-diphosphate + H2O -> dolichyl-phosphate + H+ + Pi  (endoplasmic reticulum)
   Genes: DOLPP1
   KEGG R01004; MetaNetX MNXR106783

29. MAR08692
   dolichyl-D-glucosyl-phosphate + H2O -> dolichyl-phosphate + glucose + H+  (endoplasmic reticulum)
   MetaNetX MNXR97703 Closed in the default model.

30. MAR07275, EC 2.4.1.259
   dolichyl-phosphate-D-mannose + G10595 -> dolichyl-phosphate + G10596 + H+  (endoplasmic reticulum)
   Genes: (DPM1 and DPM2 and DPM3) or ALG9
   KEGG R06259; MetaNetX MNXR110093

31. MAR07276, EC 2.4.1.260
   dolichyl-phosphate-D-mannose + G10596 -> dolichyl-phosphate + G10597 + H+  (endoplasmic reticulum)
   Genes: ALG12 or ALG3
   KEGG R06260; MetaNetX MNXR110094

32. MAR07277, EC 2.4.1.261
   dolichyl-phosphate-D-mannose + G10597 -> dolichyl-phosphate + G00007 + H+  (endoplasmic reticulum)
   Genes: ALG9
   KEGG R06261; MetaNetX MNXR110095

33. MAR07301
   (alpha-D-Glucosyl)3-(alpha-D-mannosyl)8-beta-D-mannosyl-diacetylchitobiosyl-L-asparagine (protein) + 4 H2O -> (alpha-D-mannosyl)7-beta-D-mannosyl-diacetylchitobiosyl-L-asparagine, isoform A (protein) + 3 glucose + mannose  (Golgi apparatus)
   MetaNetX MNXR97928 Closed in the default model.

34. MAR07310, EC 3.2.1.113
   (alpha-D-mannosyl)7-beta-D-mannosyl-diacetylchitobiosyl-L-asparagine, isoform A (protein) + H2O -> (alpha-D-mannosyl)6-beta-D-mannosyl-diacetylchitobiosyl-L-asparagine (protein) (A) + mannose  (Golgi apparatus)
   Genes: MAN1A1 or MAN1C1 or MAN1B1 or MAN1A2
   MetaNetX MNXR101646 Closed in the default model.

35. MAR07315, EC 3.2.1.113
   (alpha-D-mannosyl)6-beta-D-mannosyl-diacetylchitobiosyl-L-asparagine (protein) (A) + H2O -> (alpha-D-mannosyl)5-beta-D-mannosyl-diacetylchitobiosyl-L-asparagine (protein) (C) + mannose  (Golgi apparatus)
   Genes: MAN1A1 or MAN1C1 or MAN1B1 or MAN1A2
   MetaNetX MNXR101644 Closed in the default model.

36. MAR07320, EC 3.2.1.113
   (alpha-D-mannosyl)5-beta-D-mannosyl-diacetylchitobiosyl-L-asparagine (protein) (C) + H2O -> (alpha-D-mannosyl)4-beta-D-mannosyl-diacetylchitobiosyl-L-asparagine (protein) + mannose  (Golgi apparatus)
   Genes: MAN1A1 or MAN1C1 or MAN1B1 or MAN1A2
   MetaNetX MNXR101638 Closed in the default model.

37. MAR07323, EC 2.4.1.101
   (alpha-D-mannosyl)4-beta-D-mannosyl-diacetylchitobiosyl-L-asparagine (protein) + UDP-N-acetylglucosamine -> H+ + nm4masn + UDP  (Golgi apparatus)
   Genes: MGAT1
   MetaNetX MNXR101288

38. MAR07324, EC 3.2.1.114
   2 H2O + nm4masn -> 2 mannose + nm2masn  (Golgi apparatus)
   Genes: MAN2A1 or MAN2A2
   MetaNetX MNXR101283

39. MAR07325, EC 2.4.1.143
   nm2masn + UDP-N-acetylglucosamine -> H+ + n2m2masn + UDP  (Golgi apparatus)
   Genes: MGAT2
   MetaNetX MNXR101310

40. MAR07326, EC 2.4.1.144
   n2m2masn + UDP-N-acetylglucosamine -> H+ + n2m2nmasn + UDP  (Golgi apparatus)
   Genes: MGAT3
   KEGG R05986; MetaNetX MNXR101293, MNXR109977

41. MAR07327, EC 2.4.1.145
   n2m2masn + UDP-N-acetylglucosamine -> G00020 + H+ + UDP  (Golgi apparatus)
   Genes: MGAT4A or MGAT4B or MGAT4C
   KEGG R05987; MetaNetX MNXR109978

42. MAR07328, EC 2.4.1.155
   G00020 + UDP-N-acetylglucosamine -> G00021 + H+ + UDP  (Golgi apparatus)
   Genes: MGAT5
   KEGG R05991; MetaNetX MNXR109982

43. MAR07329, EC 2.4.1.201
   G00021 + UDP-N-acetylglucosamine -> G00022 + H+ + UDP  (Golgi apparatus)
   Genes: MGAT4C
   Evidence: PMID 10570912
   KEGG R05992; MetaNetX MNXR109983

44. MAR07332, EC 2.4.1.68
   GDP-L-fucose + n2m2masn -> fn2m2masn + GDP + H+  (Golgi apparatus)
   Genes: FUT8
   MetaNetX MNXR99085

45. MAR07333, EC 2.4.1.38
   fn2m2masn + 2 UDP-galactose -> 2 H+ + l2fn2m2masn + 2 UDP  (Golgi apparatus)
   Genes: B4GALT1 or B4GALT2 or B4GALT5 or B4GALT3
   MetaNetX MNXR99822

46. MAR07334, EC 2.4.99.1
   2 CMP-N-acetylneuraminate + l2fn2m2masn -> 2 CMP + 2 H+ + PA6  (Golgi apparatus)
   Genes: ST6GAL1 or ST6GAL2
   MetaNetX MNXR104148

47. MAR08693, EC 2.4.1.145
   n2m2masn + UDP-N-acetylglucosamine -> H+ + n3m2masn + UDP  (Golgi apparatus)
   Genes: MGAT4A or MGAT4B or MGAT4C
   MetaNetX MNXR101292

48. MAR08694, EC 2.4.1.155
   n3m2masn + UDP-N-acetylglucosamine -> H+ + n4m2masn + UDP  (Golgi apparatus)
   Genes: MGAT5
   MetaNetX MNXR101308

49. MAR08695
   n4m2masn + UDP-N-acetylglucosamine -> H+ + n5m2masn + UDP  (Golgi apparatus)
   MetaNetX MNXR101304

50. MAR07313, EC 3.2.1.113
   (alpha-D-mannosyl)7-beta-D-mannosyl-diacetylchitobiosyl-L-asparagine, isoform A (protein) + H2O -> (alpha-D-mannosyl)6-beta-D-mannosyl-diacetylchitobiosyl-L-asparagine (protein) (C) + mannose  (Golgi apparatus)
   Genes: MAN1A1 or MAN1C1 or MAN1B1 or MAN1A2
   MetaNetX MNXR101649 Closed in the default model.

51. MAR07319, EC 3.2.1.113
   (alpha-D-mannosyl)6-beta-D-mannosyl-diacetylchitobiosyl-L-asparagine (protein) (C) + H2O -> (alpha-D-mannosyl)5-beta-D-mannosyl-diacetylchitobiosyl-L-asparagine (protein) (C) + mannose  (Golgi apparatus)
   Genes: MAN1A1 or MAN1C1 or MAN1B1 or MAN1A2
   MetaNetX MNXR101645 Closed in the default model.

52. MAR07302
   (alpha-D-Glucosyl)2-(alpha-D-mannosyl)8-beta-D-mannosyl-diacetylchitobiosyl-L-asparagine (protein) + 3 H2O -> (alpha-D-mannosyl)7-beta-D-mannosyl-diacetylchitobiosyl-L-asparagine, isoform A (protein) + 2 glucose + mannose  (Golgi apparatus)
   MetaNetX MNXR97927 Closed in the default model.

53. MAR07303
   (alpha-D-Glucosyl)-(alpha-D-mannosyl)8-beta-D-mannosyl-diacetylchitobiosyl-L-asparagine (protein) + 2 H2O -> (alpha-D-mannosyl)7-beta-D-mannosyl-diacetylchitobiosyl-L-asparagine, isoform A (protein) + glucose + mannose  (Golgi apparatus)
   MetaNetX MNXR97926 Closed in the default model.

54. MAR07304
   glucosyl-(alpha-D-mannosyl)7-beta-D-mannosyl-diacetylchitobiosyl-L-asparagine, isoform C (protein) + 2 H2O -> (alpha-D-mannosyl)6-beta-D-mannosyl-diacetylchitobiosyl-L-asparagine (protein) (C) + glucose + mannose  (Golgi apparatus)
   MetaNetX MNXR97929 Closed in the default model.

55. MAR07305
   glucosyl-(alpha-D-mannosyl)7-beta-D-mannosyl-diacetylchitobiosyl-L-asparagine, isoform B (protein) + 2 H2O -> (alpha-D-mannosyl)6-beta-D-mannosyl-diacetylchitobiosyl-L-asparagine (protein) (B2) + glucose + mannose  (Golgi apparatus)
   MetaNetX MNXR97930 Closed in the default model.

56. MAR07317, EC 3.2.1.113
   (alpha-D-mannosyl)6-beta-D-mannosyl-diacetylchitobiosyl-L-asparagine (protein) (B2) + H2O -> (alpha-D-mannosyl)5-beta-D-mannosyl-diacetylchitobiosyl-L-asparagine (protein) (B1) + mannose  (Golgi apparatus)
   Genes: MAN1A1 or MAN1C1 or MAN1B1 or MAN1A2
   MetaNetX MNXR101642 Closed in the default model.

57. MAR07321, EC 3.2.1.113
   (alpha-D-mannosyl)5-beta-D-mannosyl-diacetylchitobiosyl-L-asparagine (protein) (B1) + H2O -> (alpha-D-mannosyl)4-beta-D-mannosyl-diacetylchitobiosyl-L-asparagine (protein) + mannose  (Golgi apparatus)
   Genes: MAN1A1 or MAN1C1 or MAN1B1 or MAN1A2
   MetaNetX MNXR101639

58. MAR07318, EC 3.2.1.113
   (alpha-D-mannosyl)6-beta-D-mannosyl-diacetylchitobiosyl-L-asparagine (protein) (B2) + H2O -> (alpha-D-mannosyl)5-beta-D-mannosyl-diacetylchitobiosyl-L-asparagine (protein) (B2) + mannose  (Golgi apparatus)
   Genes: MAN1A1 or MAN1C1 or MAN1B1 or MAN1A2
   MetaNetX MNXR101643 Closed in the default model.

59. MAR07322, EC 3.2.1.113
   (alpha-D-mannosyl)5-beta-D-mannosyl-diacetylchitobiosyl-L-asparagine (protein) (B2) + H2O -> (alpha-D-mannosyl)4-beta-D-mannosyl-diacetylchitobiosyl-L-asparagine (protein) + mannose  (Golgi apparatus)
   Genes: MAN1A1 or MAN1C1 or MAN1B1 or MAN1A2
   MetaNetX MNXR101640 Closed in the default model.

60. MAR07306
   glucosyl-(alpha-D-mannosyl)6-beta-D-mannosyl-diacetylchitobiosyl-L-asparagine (protein) + 2 H2O -> (alpha-D-mannosyl)5-beta-D-mannosyl-diacetylchitobiosyl-L-asparagine (protein) (B1) + glucose + mannose  (Golgi apparatus)
   MetaNetX MNXR97931

61. MAR07308, EC 3.2.1.113
   (alpha-D-mannosyl)8-beta-D-mannosyl-diacetylchitobiosyl-L-asparagine (protein) + H2O -> (alpha-D-mannosyl)7-beta-D-mannosyl-diacetylchitobiosyl-L-asparagine, isoform A (protein) + mannose  (Golgi apparatus)
   Genes: MAN1A1 or MAN1C1 or MAN1B1 or MAN1A2
   MetaNetX MNXR101651 Closed in the default model.

62. MAR07309, EC 3.2.1.113
   (alpha-D-mannosyl)8-beta-D-mannosyl-diacetylchitobiosyl-L-asparagine (protein) + H2O -> (alpha-D-mannosyl)7-beta-D-mannosyl-diacetylchitobiosyl-L-asparagine, isoform C (protein) + mannose  (Golgi apparatus)
   Genes: MAN1A1 or MAN1C1 or MAN1B1 or MAN1A2
   MetaNetX MNXR101653 Closed in the default model.

63. MAR07314, EC 3.2.1.113
   (alpha-D-mannosyl)7-beta-D-mannosyl-diacetylchitobiosyl-L-asparagine, isoform C (protein) + H2O -> (alpha-D-mannosyl)6-beta-D-mannosyl-diacetylchitobiosyl-L-asparagine (protein) (C) + mannose  (Golgi apparatus)
   Genes: MAN1A1 or MAN1C1 or MAN1B1 or MAN1A2
   MetaNetX MNXR101650 Closed in the default model.

64. MAR07311, EC 3.2.1.113
   (alpha-D-mannosyl)7-beta-D-mannosyl-diacetylchitobiosyl-L-asparagine, isoform B (protein) + H2O -> (alpha-D-mannosyl)6-beta-D-mannosyl-diacetylchitobiosyl-L-asparagine (protein) (B1) + mannose  (Golgi apparatus)
   Genes: MAN1A1 or MAN1C1 or MAN1B1 or MAN1A2
   MetaNetX MNXR101647 Closed in the default model.

65. MAR07316, EC 3.2.1.113
   (alpha-D-mannosyl)6-beta-D-mannosyl-diacetylchitobiosyl-L-asparagine (protein) (B1) + H2O -> (alpha-D-mannosyl)5-beta-D-mannosyl-diacetylchitobiosyl-L-asparagine (protein) (B1) + mannose  (Golgi apparatus)
   Genes: MAN1A1 or MAN1C1 or MAN1B1 or MAN1A2
   MetaNetX MNXR101641 Closed in the default model.

66. MAR07312, EC 3.2.1.113
   (alpha-D-mannosyl)7-beta-D-mannosyl-diacetylchitobiosyl-L-asparagine, isoform B (protein) + H2O -> (alpha-D-mannosyl)6-beta-D-mannosyl-diacetylchitobiosyl-L-asparagine (protein) (B2) + mannose  (Golgi apparatus)
   Genes: MAN1A1 or MAN1C1 or MAN1B1 or MAN1A2
   MetaNetX MNXR101648 Closed in the default model.

67. MAR07580, EC 3.2.1.51
   H2O + PA6 -> 6-deoxy-L-galactose + de-Fuc form of PA6  (extracellular)
   Genes: FUCA2 or FUCA1
   MetaNetX MNXR99684

68. MAR07582, EC 3.2.1.51
   H2O + PA6 -> 6-deoxy-L-galactose + de-Fuc form of PA6  (lysosome)
   Genes: FUCA2 or FUCA1
   MetaNetX MNXR99684

69. MAR07574, EC 3.5.1.26
   de-Fuc form of PA6 + H2O -> [protein]-L-asparagine + de-Fuc form of PA6 (wo peptide linkage)  (lysosome)
   Genes: AGA
   MetaNetX MNXR100045

70. MAR07575, EC 3.2.1.96
   de-Fuc form of PA6 (wo peptide linkage) + H2O -> de-Fuc, GlcNAc removed PA6 (wo peptide linkage) + N-acetylglucosamine  (lysosome)
   Genes: ENGASE
   MetaNetX MNXR97919

71. MAR07576, EC 3.4.16.5, 3.2.1.18, 3.2.1.23
   de-Fuc, GlcNAc removed PA6 (wo peptide linkage) + 2 H2O -> l2n2m2mn + 2 N-acetylneuraminate  (lysosome)
   Genes: CTSA or NEU2 or NEU3 or GLB1 or NEU4 or NEU1
   MetaNetX MNXR104385

72. MAR07577, EC 3.1.6.4, 3.2.1.18, 3.2.1.23, 3.4.16.5
   2 H2O + l2n2m2mn -> 2 galactose + n2m2mn  (lysosome)
   Genes: CTSA and GALNS and GLB1 and NEU1
   MetaNetX MNXR99944

73. MAR07578, EC 3.2.1.52
   2 H2O + n2m2mn -> (alpha-D-mannosyl)2-beta-D-mannosyl-N-acetylglucosamine + 2 N-acetylglucosamine  (lysosome)
   Genes: HEXB or HEXD or HEXA
   MetaNetX MNXR95629

74. MAR07428, EC 3.2.1.24
   (alpha-D-mannosyl)2-beta-D-mannosyl-N-acetylglucosamine + 2 H2O -> beta-1,4-mannose-N-acetylglucosamine + 2 mannose  (lysosome)
   Genes: MAN2B2 or MAN2B1 or MAN2C1
   MetaNetX MNXR96148

75. MAR07429, EC 3.2.1.25
   beta-1,4-mannose-N-acetylglucosamine + H2O -> mannose + N-acetylglucosamine  (lysosome)
   Genes: MANBA
   MetaNetX MNXR96372

76. MAR07585, EC 3.5.1.26
   H2O + n2m2nmasn -> [protein]-L-asparagine + n2m2nm  (lysosome)
   Genes: AGA
   MetaNetX MNXR100043

77. MAR07586
   H2O + n2m2nm -> n2m2nmn + N-acetylglucosamine  (lysosome)
   Genes: ENGASE
   MetaNetX MNXR97920

78. MAR07587, EC 3.2.1.52
   3 H2O + n2m2nmn -> (alpha-D-mannosyl)2-beta-D-mannosyl-N-acetylglucosamine + 3 N-acetylglucosamine  (lysosome)
   Genes: HEXB or HEXD or HEXA
   MetaNetX MNXR95627

79. MAR01532, EC 2.5.1.10
   PPi + trans,trans,cis-geranyl-geranyl-pp <-> dimethylallyl-PP + farnesyl-PP  (cytosol)
   Genes: GGPS1 or FDPS
   Evidence: PMID 9741684, 9054372
   MetaNetX MNXR103887

80. Farnesyltranstransferase (Trans, Trans, Cis-Geranylgeranyl Diphosphate-Generating), EC 6.3.2.17
   farnesyl-PP + isopentenyl-pPP -> PPi + trans,trans,cis-geranyl-geranyl-pp  (cytosol)
   MetaNetX MNXR99666

81. MAR07254, EC 2.5.1.87
   16 isopentenyl-pPP + trans,trans,cis-geranyl-geranyl-pp -> dehydrodolichol-diphosphate + 16 PPi  (cytosol)
   Genes: DHDDS
   KEGG R05556; MetaNetX MNXR100138, MNXR109678 Closed in the default model.

82. MAR07258
   dehydrodolichol-diphosphate + H2O -> dehydrodolichol-phosphate + H+ + Pi  (cytosol)
   MetaNetX MNXR97229 Closed in the default model.

83. MAR07259
   dehydrodolichol-phosphate + H2O -> dehydrodolichol + Pi  (cytosol)
   MetaNetX MNXR97232 Closed in the default model.

84. MAR07260
   dehydrodolichol + H+ + NADPH -> dolichol + NADP+  (cytosol)
   MetaNetX MNXR97235 Closed in the default model.

Subsystem: N-glycan metabolism